CP076683 (sDiegoMart/coralme): Lysine metabolism
Organism: an organism or community that the file does not name
9 reactions and 6 genes.
The model file names no subsystems; reactions are grouped by the subsystem or pathway that their identifiers have in BiGG, VMH, KEGG or MetaCyc, so a group may be only a fragment of its pathway.

reaction | equation | compartment | EC | gene rule | PMID
AAPSAS | H2O + H+ + 2,3,4,5-Tetrahydropyridine-2-carboxylate ⇌ L 2 Aminoadipate 6 semialdehyde | cytosol | 1.2.1.31, 1.4.1.18 | G_PA_s0001 | -
PPD2CSPp spontaneous cyclization reaction | 6-Amino-2-oxohexanoate ⇌ H2O + Delta1-Piperideine-2-carboxylate | cytosol | - | G_PA_s0001 | -
5-aminopentanoate:2-oxoglutarate aminotransferase | 2-Oxoglutarate + 5-Aminopentanoate ⇌ L-Glutamate + 5-Oxopentanoate | cytosol | 2.6.1.48, 2.6.1.19, 2.6.1.22 | G_PA14_03450 | -
Glutarate-semialdehyde:NAD+ oxidoreductase | H2O + NAD+ + 5-Oxopentanoate → 2 H+ + NADH + Glutarate | cytosol | 1.2.1.20, 1.2.1.16, 1.2.1.79 | G_PA14_03430 | -
Glutaryl-CoA synthetase | ATP + CoA + Glutarate → ADP + Phosphate + Glutaryl-CoA | cytosol | 6.2.1.6 | - | -
Glutaryl-CoA dehydrogenase (citosol) | H+ + FAD + Glutaryl-CoA → CO2 + FADH2 + Crotonoyl-CoA | cytosol | 1.3.8.6, 1.3.99.7 | G_PA14_05840 | -
2 Oxoadipatelipoamde 2 oxidoreductase decarboxylating and acceptor succinylating | H+ + 2 Oxoadipate + Lipoamide → CO2 + S-Glutaryldihydrolipoamide | cytosol | 1.2.4.2, 2.3.1.61 | G_PA14_44000 | -
Glutaryl CoAdihydrolipoamide S succinyltransferase | CoA + S-Glutaryldihydrolipoamide → Dihydrolipoamide + Glutaryl-CoA | cytosol | 2.3.1.61, 1.2.4.2 | G_PA14_44010 | -
Cadaverine aminotranferase | 2-Oxoglutarate + 1,5-Diaminopentane → L-Glutamate + H2O + H+ + Piperideine | cytosol | - | - | -